AGORA2 Escherichia coli O104 H4 str 11 4404: Biotin metabolism
Organism: Escherichia coli O104 H4 str 11 4404
19 reactions and 12 genes.

- L-alanine + H+ + Pimeloyl-CoA ⇌ 8-Amino-7-oxononanoate + CO2 + CoA in the cytosol. 8-amino-7-oxononanoate synthase (EC 2.3.1.47), no gene assigned.
- 8-Amino-7-oxononanoate + S-Adenosyl-L-methionine ⇌ S-Adenosyl-4-methylthio-2-oxobutanoate + 7,8-Diaminononanoate in the cytosol. adenosylmethionine-8-amino-7-oxononanoate transaminase (EC 2.6.1.62), encoded by 1068614.3.4141.peg.
- ATP + CO2 + 7,8-Diaminononanoate → ADP + Dethiobiotin + 3 H+ + phosphate in the cytosol. dethiobiotin synthase (EC 6.3.3.3), encoded by 1068614.3.39.peg or 1068614.3.4145.peg.
- S-Adenosyl-L-methionine + Dethiobiotin + Sulfur → Biotin + 5-Deoxyadenosine + H+ + L-methionine in the cytosol. Biotin synthase (EC 2.8.1.6), encoded by 1068614.3.4142.peg.
- Biotin amide + H2O ⇌ Biotin + Ammonium in the cytosol. Biotin-amide amidohydrolase, encoded by EUHG_RS11925 or WP_001298964.1.
- d-biotin d-sulfoxide + H+ + NADH → Biotin + H2O + NAD+ in the cytosol. Biotin sulfoxide reductase (EC 1.-.-.-), encoded by EUHG_RS14220.
- d-biotin d-sulfoxide + H+ + NADPH → Biotin + H2O + NADP+ in the cytosol. Biotin sulfoxide reductase (EC 1.-.-.-), encoded by EUHG_RS14220.
- Holocarboxylase (biotin covalent bound to Lys residue of apoC) + ATP + Bicarbonate → ADP + Carboxybiotin-carboxyl-carrier protein + H+ + phosphate in the cytosol. biotin-carboxyl-carrier-protein:carbon-dioxide ligase (ADP-forming), encoded by (EUHG_RS15785 and EUHG_RS11845 and EUHG_RS15790 and unknown gene) or WP_000815551.1.
- Biocytin + H2O → Biotin + L-lysine in the cytosol. Biotinidase (Biotin) (EC 3.5.1.12), encoded by WP_001298964.1 or EUHG_RS11925.
- S-Adenosyl-L-methionine + Malonyl-CoA → S-Adenosyl-L-homocysteine + Malonyl-CoA methyl ester in the cytosol. Malonyl-CoA methyltransferase BioC (EC 2.1.1.197), no gene assigned.
- H+ + Malonyl-[acyl-carrier protein] + Malonyl-CoA methyl ester → 3-ketoglutaryl-ACP methyl ester + CO2 + CoA in the cytosol. Malonyl-CoA condensation catalyzed by FabH, no gene assigned.
- 3-ketoglutaryl-ACP methyl ester + H+ + NADPH → 3-hydroxyglutaryl-ACP methyl ester + NADP+ in the cytosol. 3-ketoacyl-ACP-reductase (FabG), no gene assigned.
- 3-hydroxyglutaryl-ACP methyl ester → Enoylglutaryl-ACP methyl ester + H2O in the cytosol. 3-hydroxyacyl-ACP-dehydratase (FabZ), no gene assigned.
- Enoylglutaryl-ACP methyl ester + H+ + NADPH → Glutaryl-ACP methyl ester + NADP+ in the cytosol. Enoyl-ACP-reductase (FabI), no gene assigned.
- Glutaryl-ACP methyl ester + H+ + Malonyl-[acyl-carrier protein] → 3-ketopimeloyl-ACP methyl ester + acyl carrier protein + CO2 in the cytosol. Glutaryl-ACP condensation catalyzed by FabB or FabF, no gene assigned.
- 3-ketopimeloyl-ACP methyl ester + H+ + NADPH → 3-hydroxypimeloyl-ACP methyl ester + NADP+ in the cytosol. 3-ketoacyl-ACP-reductase (FabG), no gene assigned.
- 3-hydroxypimeloyl-ACP methyl ester → Enoylpimeloyl-ACP methyl ester + H2O in the cytosol. 3-hydroxyacyl-ACP-dehydratase (FabZ), no gene assigned.
- Enoylpimeloyl-ACP methyl ester + H+ + NADPH → NADP+ + Pimeloyl-ACP methyl ester in the cytosol. Enoyl-ACP-reductase (FabI), no gene assigned.
- H2O + Pimeloyl-ACP methyl ester → H+ + methanol + Pimeloyl-ACP in the cytosol. Cleavage of ester from pimeloyl-ACP methyl ester (BioH) (EC 3.1.1.85), encoded by 1068614.3.2130_4.peg.